One subsystem of AGORA 1.03 Desulfovibrio piger ATCC 29098, a genome-scale metabolic model of Desulfovibrio piger ATCC 29098: 110 reactions and 104 genes.

1. Demand for ATP, Cytosolic
   ATP + H2O -> ADP + H+ + phosphate  (cytosol)

2. exchange reaction for Pyridoxamine
   Pyridoxamine <->  (extracellular space)
   Genes: 411464.8.peg.2102

3. exchange reaction for Pyridoxal
   Pyridoxal <->  (extracellular space)
   Genes: 411464.8.peg.2102

4. exchange reaction for Pyridoxine
   Pyridoxine <->  (extracellular space)
   Genes: 411464.8.peg.2102

5. DNA replication
   -> DNA replication  (cytosol)
   Genes: (411464.8.peg.101 and 411464.8.peg.1238 and 411464.8.peg.1266 and 411464.8.peg.1338 and 411464.8.peg.1339 and 411464.8.peg.1341 and 411464.8.peg.1683 and 411464.8.peg.1791 and 411464.8.peg.1932 and 411464.8.peg.2262 and 411464.8.peg.933 and 411464.8.peg.982) or (411464.8.peg.101 and 411464.8.peg.1238 and 411464.8.peg.1337 and 411464.8.peg.1338 and 411464.8.peg.1339 and 411464.8.peg.1341 and 411464.8.peg.1683 and 411464.8.peg.1791 and 411464.8.peg.1932 and 411464.8.peg.2262 and 411464.8.peg.933 and 411464.8.peg.982) or (411464.8.peg.1238 and 411464.8.peg.1266 and 411464.8.peg.1338 and 411464.8.peg.1339 and 411464.8.peg.1341 and 411464.8.peg.1594 and 411464.8.peg.1683 and 411464.8.peg.1791 and 411464.8.peg.1932 and 411464.8.peg.2262 and 411464.8.peg.933 and 411464.8.peg.982) or (411464.8.peg.1238 and 411464.8.peg.1337 and 411464.8.peg.1338 and 411464.8.peg.1339 and 411464.8.peg.1341 and 411464.8.peg.1594 and 411464.8.peg.1683 and 411464.8.peg.1791 and 411464.8.peg.1932 and 411464.8.peg.2262 and 411464.8.peg.933 and 411464.8.peg.982)

6. Protein biosynthesis
   -> Protein biosynthesis  (cytosol)
   Genes: 411464.8.peg.104 and 411464.8.peg.1067 and 411464.8.peg.1139 and 411464.8.peg.1201 and 411464.8.peg.1244 and 411464.8.peg.1256 and 411464.8.peg.1319 and 411464.8.peg.1325 and 411464.8.peg.1344 and 411464.8.peg.1345 and 411464.8.peg.1347 and 411464.8.peg.1379 and 411464.8.peg.1464 and 411464.8.peg.1528 and 411464.8.peg.1547 and 411464.8.peg.1548 and 411464.8.peg.1638 and 411464.8.peg.1650 and 411464.8.peg.1651 and 411464.8.peg.1700 and 411464.8.peg.1738 and 411464.8.peg.1782 and 411464.8.peg.1783 and 411464.8.peg.1828 and 411464.8.peg.1872 and 411464.8.peg.1874 and 411464.8.peg.1875 and 411464.8.peg.1876 and 411464.8.peg.1878 and 411464.8.peg.1999 and 411464.8.peg.2015 and 411464.8.peg.2016 and 411464.8.peg.2017 and 411464.8.peg.2018 and 411464.8.peg.2019 and 411464.8.peg.2020 and 411464.8.peg.2021 and 411464.8.peg.2022 and 411464.8.peg.2023 and 411464.8.peg.2024 and 411464.8.peg.2025 and 411464.8.peg.2026 and 411464.8.peg.2027 and 411464.8.peg.2028 and 411464.8.peg.2029 and 411464.8.peg.2030 and 411464.8.peg.2031 and 411464.8.peg.2032 and 411464.8.peg.2033 and 411464.8.peg.2034 and 411464.8.peg.2035 and 411464.8.peg.2038 and 411464.8.peg.2039 and 411464.8.peg.2040 and 411464.8.peg.2041 and 411464.8.peg.2043 and 411464.8.peg.214 and 411464.8.peg.2149 and 411464.8.peg.215 and 411464.8.peg.216 and 411464.8.peg.220 and 411464.8.peg.2247 and 411464.8.peg.2333 and 411464.8.peg.2334 and 411464.8.peg.2335 and 411464.8.peg.285 and 411464.8.peg.297 and 411464.8.peg.352 and 411464.8.peg.353 and 411464.8.peg.462 and 411464.8.peg.471 and 411464.8.peg.490 and 411464.8.peg.491 and 411464.8.peg.492 and 411464.8.peg.844 and 411464.8.peg.850 and 411464.8.peg.965

7. RNA transcription
   -> RNA transcription  (cytosol)
   Genes: (411464.8.peg.100 and 411464.8.peg.1063 and 411464.8.peg.1257 and 411464.8.peg.1794 and 411464.8.peg.1829 and 411464.8.peg.2042 and 411464.8.peg.212 and 411464.8.peg.213 and 411464.8.peg.2156 and 411464.8.peg.2249 and 411464.8.peg.447) or (411464.8.peg.100 and 411464.8.peg.1257 and 411464.8.peg.1672 and 411464.8.peg.1794 and 411464.8.peg.1829 and 411464.8.peg.2042 and 411464.8.peg.212 and 411464.8.peg.213 and 411464.8.peg.2156 and 411464.8.peg.2249 and 411464.8.peg.447)

Boundary reactions, cytosol, leaves the system: 4-Hydroxy-benzyl alcohol; cardiolipin (tetratetradecanoyl, n-C14:0); cardiolipin (tetrahexadecanoyl, n-C16:0); cardiolipin (tetraoctadecanoyl, n-C18:0); cardiolipin (14-methyl-pentadecanoyl, iso-C16).

Boundary reactions, extracellular space, both ways: acetate; acetaldehyde; Adenosylcobalamin; L-alanine; L-alanyl-L-aspartate; L-alanyl-L-glutamine; L-alanyl-L-glutamate; L-alanylglycine; L-alanyl-L-histidine; L-alanyl-L-leucine; L-alanyl-L-threonine; L-asparagine; L-aspartate(1-); calcium(2+); Cob(I)alamin; Cob(II)alamin; Cadmium; L-cysteinylglycine; Chloride; carbon dioxide; Co2+; Cu2+; L-cysteine; laurate; etha; ethanol; Fe2+; Fe3+; Formate; Fumarate; L-glutamine; L-glutamate(1-); Glycine; Glycyl-L-asparagine; Glycyl-L-aspartate; glycine betaine; Glycerol; Gly-Cys; Glycyl-L-glutamine; Glycyl-L-glutamate; Glycylleucine; Glycyl-L-methionine; Glycylphenylalanine; Glycylproline; Glycyl-L-tyrosine; proton; Hydrogen; Water; Hydrogen sulfide; Hexadecanoate (n-C16:0); Hg2+; L-histidine; Hypoxanthine; L-isoleucine; potassium; (R)-lactate; (S)-lactate; L-leucine; L-lysinium(1+); D-Mannose; D-Methionine; L-methionine; L-methionyl-L-alanine; L-methionine-R-sulfoxide; L-Methionine Sulfoxide; magnesium; Mn2+; Sodium; Nicotinate; Ammonium; Nitrite; Nitrate; O2; octadecanoate (n-C18:0); Lead; L-phenylalanine; hydrogenphosphate; (R)-Pantothenate; Diphosphate; L-proline; pyruvate; L-serine; Sulfite; sulfate; Succinate; Taurine; L-threonine; trimethylamine; L-tryptophan; thiosulfate(2-); tetradecanoate (n-C14:0); L-tyrosine; uracil; Urea; L-valine; Zinc.

Boundary reactions, cytosol, both ways: Produced biomass; 5,6-Dimethylbenzimidazole.

Genes: 411464.8.peg.2102, 411464.8.peg.101, 411464.8.peg.1238, 411464.8.peg.1266, 411464.8.peg.1338, 411464.8.peg.1339, 411464.8.peg.1341, 411464.8.peg.1683, 411464.8.peg.1791, 411464.8.peg.1932, 411464.8.peg.2262, 411464.8.peg.933, 411464.8.peg.982, 411464.8.peg.1337, 411464.8.peg.1594, 411464.8.peg.104, 411464.8.peg.1067, 411464.8.peg.1139, 411464.8.peg.1201, 411464.8.peg.1244, 411464.8.peg.1256, 411464.8.peg.1319, 411464.8.peg.1325, 411464.8.peg.1344, 411464.8.peg.1345, 411464.8.peg.1347, 411464.8.peg.1379, 411464.8.peg.1464, 411464.8.peg.1528, 411464.8.peg.1547, 411464.8.peg.1548, 411464.8.peg.1638, 411464.8.peg.1650, 411464.8.peg.1651, 411464.8.peg.1700, 411464.8.peg.1738, 411464.8.peg.1782, 411464.8.peg.1783, 411464.8.peg.1828, 411464.8.peg.1872, 411464.8.peg.1874, 411464.8.peg.1875, 411464.8.peg.1876, 411464.8.peg.1878, 411464.8.peg.1999, 411464.8.peg.2015, 411464.8.peg.2016, 411464.8.peg.2017, 411464.8.peg.2018, 411464.8.peg.2019, 411464.8.peg.2020, 411464.8.peg.2021, 411464.8.peg.2022, 411464.8.peg.2023, 411464.8.peg.2024, 411464.8.peg.2025, 411464.8.peg.2026, 411464.8.peg.2027, 411464.8.peg.2028, 411464.8.peg.2029, 411464.8.peg.2030, 411464.8.peg.2031, 411464.8.peg.2032, 411464.8.peg.2033, 411464.8.peg.2034, 411464.8.peg.2035, 411464.8.peg.2038, 411464.8.peg.2039, 411464.8.peg.2040, 411464.8.peg.2041, 411464.8.peg.2043, 411464.8.peg.214, 411464.8.peg.2149, 411464.8.peg.215, 411464.8.peg.216, 411464.8.peg.220, 411464.8.peg.2247, 411464.8.peg.2333, 411464.8.peg.2334, 411464.8.peg.2335, 411464.8.peg.285, 411464.8.peg.297, 411464.8.peg.352, 411464.8.peg.353, 411464.8.peg.462, 411464.8.peg.471, 411464.8.peg.490, 411464.8.peg.491, 411464.8.peg.492, 411464.8.peg.844, 411464.8.peg.850, 411464.8.peg.965, 411464.8.peg.100, 411464.8.peg.1063, 411464.8.peg.1257, 411464.8.peg.1794, 411464.8.peg.1829, 411464.8.peg.2042, 411464.8.peg.212, 411464.8.peg.213, 411464.8.peg.2156, 411464.8.peg.2249, 411464.8.peg.447, 411464.8.peg.1672

Subsystem: Exchange/demand reaction